A KEGG organism pathway
Organism: Acetivibrio saccincola (Prokaryotes > Bacteria > Clostridia > Acetivibrio) (part 2 of 2)
Genes are placed on KEGG's reference pathway by orthology. The organism may not use every step.

[Further reactions]
trans,trans-Farnesyl diphosphate <=> di-trans,poly-cis-Undecaprenyl diphosphate. trans,trans-Farnesyl diphosphate + 8 Isopentenyl diphosphate <=> di-trans,poly-cis-Undecaprenyl diphosphate + 8 Diphosphate (R06447, EC 2.5.1.31). Catalysed by undecaprenyl diphosphate synthase: uppS (HVS_06455).
Acyl-carrier protein + Malonyl-CoA <=> Malonyl-[acyl-carrier protein]. Malonyl-CoA + Acyl-carrier protein <=> CoA + Malonyl-[acyl-carrier protein] (R01626, EC 2.3.1.39). Catalysed by [acyl-carrier-protein] S-malonyltransferase: fabD (HVS_08980).
Acetate <=> Acetyl-CoA. ATP + Acetate + CoA <=> AMP + Diphosphate + Acetyl-CoA (R00235, EC 6.2.1.1). Catalysed by acetyl-CoA synthetase: acsA (HVS_04915).
cis-beta-D-Glucosyl-2-hydroxycinnamate <=> cis-2-Hydroxycinnamate. cis-beta-D-Glucosyl-2-hydroxycinnamate + H2O <=> cis-2-Hydroxycinnamate + D-Glucose (R04998, EC 3.2.1.21). Catalysed by beta-glucosidase: xyl3A (HVS_02400), bglX (HVS_12415); beta-glucosidase: bglA (HVS_11535).
Malonyl-CoA <=> Dodecanoyl-[acyl-carrier protein]. Malonyl-CoA + Acetyl-CoA <=> Dodecanoyl-[acyl-carrier protein] (R11671). Catalysed by 3-oxoacyl-[acyl-carrier protein] reductase: fabG1 (HVS_01505), fabG3 (HVS_08975), fabG4 (HVS_13940); enoyl-[acyl-carrier protein] reductase I: fabI (HVS_05505); [acyl-carrier-protein] S-malonyltransferase: fabD.
L-Aspartate <=> Oxaloacetate. L-Aspartate + 2-Oxoglutarate <=> Oxaloacetate + L-Glutamate (R00355, EC 2.6.1.1). Catalysed by aspartate aminotransferase: HVS_09330; aspartate aminotransferase: aspC.
2,3-Bis-(O-geranylgeranyl)-sn-glycerol 1-phosphate <=> 2,3-Bis-(O-phytanyl)-sn-glycerol 1-phosphate. 2,3-Bis-(O-phytanyl)-sn-glycerol 1-phosphate + 8 NAD+ <=> 2,3-Bis-(O-geranylgeranyl)-sn-glycerol 1-phosphate + 8 NADH + 8 H+ (R10325, EC 1.3.1.101). Catalysed by digeranylgeranylglycerophospholipid reductase: HVS_14075.
2,3-Bis-(O-geranylgeranyl)-sn-glycerol 1-phosphate <=> 2,3-Bis-(O-phytanyl)-sn-glycerol 1-phosphate. 2,3-Bis-(O-phytanyl)-sn-glycerol 1-phosphate + 8 NADP+ <=> 2,3-Bis-(O-geranylgeranyl)-sn-glycerol 1-phosphate + 8 NADPH + 8 H+ (R10326, EC 1.3.1.101). Catalysed by digeranylgeranylglycerophospholipid reductase: HVS_14075.
2,3-Bis-(O-geranylgeranyl)-sn-glycerol 1-phosphate <=> 2,3-Bis-(O-phytanyl)-sn-glycerol 1-phosphate. 2,3-Bis-(O-phytanyl)-sn-glycerol 1-phosphate + Acceptor <=> 2,3-Bis-(O-geranylgeranyl)-sn-glycerol 1-phosphate + Reduced acceptor (R10331, EC 1.3.7.11). Catalysed by digeranylgeranylglycerophospholipid reductase: HVS_14075.
Pyruvate <=> Phosphoenolpyruvate. ATP + Pyruvate <=> ADP + Phosphoenolpyruvate (R00200, EC 2.7.1.40). Catalysed by pyruvate kinase: pyk (HVS_03390).
Pyruvate <=> Acetyl-CoA. 2 Reduced ferredoxin + Acetyl-CoA + CO2 + 2 H+ <=> 2 Oxidized ferredoxin + Pyruvate + CoA (R01196, EC 1.2.7.1, 1.2.7.11). Catalysed by pyruvate ferredoxin oxidoreductase alpha subunit: porA (HVS_00120), padG (HVS_08105); pyruvate ferredoxin oxidoreductase beta subunit: porB (HVS_00125), padI (HVS_08100); pyruvate ferredoxin oxidoreductase delta subunit: porD1 (HVS_00115), HVS_08110; pyruvate ferredoxin oxidoreductase gamma subunit: porC1 (HVS_00110), porC3 (HVS_08115); 2-oxoglutarate/2-oxoacid ferredoxin oxidoreductase subunit alpha: korA1 (HVS_07775), korA2 (HVS_07800); 2-oxoglutarate/2-oxoacid ferredoxin oxidoreductase subunit beta: korB1 (HVS_07780), korB2 (HVS_07805); pyruvate-ferredoxin/flavodoxin oxidoreductase: nifJ (HVS_10935).
L-Tyrosine <=> 3-(4-Hydroxyphenyl)pyruvate. L-Tyrosine + 2-Oxoglutarate <=> 3-(4-Hydroxyphenyl)pyruvate + L-Glutamate (R00734, EC 2.6.1.1, 2.6.1.9). Catalysed by aspartate aminotransferase: HVS_09330; histidinol-phosphate aminotransferase: hisC2; aspartate aminotransferase: aspC.
Dimethylallyl diphosphate <=> tRNA containing 6-isopentenyladenosine. Dimethylallyl diphosphate + tRNA adenine <=> Diphosphate + tRNA containing 6-isopentenyladenosine (R01122, EC 2.5.1.75). Catalysed by tRNA dimethylallyltransferase: miaA (HVS_08575).
Dimethylallyl diphosphate <=> 1-Hydroxy-2-methyl-2-butenyl 4-diphosphate. Dimethylallyl diphosphate + 2 Oxidized ferredoxin + H2O <=> 1-Hydroxy-2-methyl-2-butenyl 4-diphosphate + 2 Reduced ferredoxin + 2 H+ (R08210, EC 1.17.7.4). Catalysed by 4-hydroxy-3-methylbut-2-en-1-yl diphosphate reductase: rpsA2.
Menaquinone <=> Menaquinol. Menaquinone + H+ + NADH <=> Menaquinol + NAD+ (R02964, EC 1.6.5.2). Catalysed by NAD(P)H dehydrogenase (quinone): pnpB2 (HVS_15920).
Phylloquinol <=> Phylloquinone. Phylloquinone + NADH + H+ <=> Phylloquinol + NAD+ (R03816, EC 1.6.5.2). Catalysed by NAD(P)H dehydrogenase (quinone): pnpB2.
2-Oxoglutarate <=> Succinyl-CoA. 2 Reduced ferredoxin + Succinyl-CoA + CO2 + 2 H+ <=> 2 Oxidized ferredoxin + 2-Oxoglutarate + CoA (R01197, EC 1.2.7.11, 1.2.7.3). Catalysed by 2-oxoglutarate/2-oxoacid ferredoxin oxidoreductase subunit alpha: korA1, korA2; 2-oxoglutarate/2-oxoacid ferredoxin oxidoreductase subunit beta: korB1, korB2; 2-oxoglutarate ferredoxin oxidoreductase subunit delta: nuoI (HVS_07770); 2-oxoglutarate ferredoxin oxidoreductase subunit gamma: porC2 (HVS_07785).
L-Glutamate <=> 2-Oxoglutarate. 2 L-Glutamate + NADP+ <=> L-Glutamine + 2-Oxoglutarate + NADPH + H+ (R00114, EC 1.4.1.13). Catalysed by glutamate synthase (NADPH) small chain: gltD (HVS_11365).
L-Glutamate <=> L-Glutamyl 5-phosphate. ATP + L-Glutamate <=> ADP + L-Glutamyl 5-phosphate (R00239, EC 2.7.2.11). Catalysed by glutamate 5-kinase: proB (HVS_03305).
L-Glutamate <=> N-Acetyl-L-glutamate. Acetyl-CoA + L-Glutamate <=> CoA + N-Acetyl-L-glutamate (R00259, EC 2.3.1.1). Catalysed by glutamate N-acetyltransferase / amino-acid N-acetyltransferase: argJ (HVS_05375); N-acetylglutamate synthase: ypeA (HVS_08405).
N-Acetyl-L-glutamate <=> N-Acetyl-L-glutamate 5-phosphate. ATP + N-Acetyl-L-glutamate <=> ADP + N-Acetyl-L-glutamate 5-phosphate (R02649, EC 2.7.2.8). Catalysed by acetylglutamate kinase: argB (HVS_14595).
3-Phospho-D-glycerate <=> 3-Phospho-D-glyceroyl phosphate. ATP + 3-Phospho-D-glycerate <=> ADP + 3-Phospho-D-glyceroyl phosphate (R01512, EC 2.7.2.3). Catalysed by phosphoglycerate kinase: pgk (HVS_12180).
3-Phospho-D-glycerate <=> 3-Phosphonooxypyruvate. 3-Phospho-D-glycerate + NAD+ <=> 3-Phosphonooxypyruvate + NADH + H+ (R01513, EC 1.1.1.95). Catalysed by D-3-phosphoglycerate dehydrogenase / 2-oxoglutarate reductase: serA (HVS_02505).
L-Cystathionine <=> L-Homocysteine. L-Cystathionine + H2O <=> L-Homocysteine + Ammonia + Pyruvate (R01286, EC 4.4.1.13). Catalysed by cysteine-S-conjugate beta-lyase: patB (HVS_06995).
L-Homocysteine <=> L-Methionine. 5-Methyltetrahydrofolate + L-Homocysteine <=> Tetrahydrofolate + L-Methionine (R00946, EC 2.1.1.13). Catalysed by 5-methyltetrahydrofolate--homocysteine methyltransferase: metH (HVS_09760).
2-(2'-Methylthio)ethylmalic acid <=> 3-(2'-Methylthio)ethylmalic acid (R08620, EC 4.2.1.170). Catalysed by 3-isopropylmalate/(R)-2-methylmalate dehydratase large subunit: dmdA.
2-Oxo-5-methylthiopentanoic acid <=> Homomethionine. 2-Oxo-5-methylthiopentanoic acid + L-Amino acid <=> Homomethionine + 2-Oxo acid (R08622, EC 2.6.1.-). Catalysed by branched-chain amino acid aminotransferase: ilvK.
L-Homocysteine <=> L-Methionine. 5-Methyltetrahydropteroyltri-L-glutamate + L-Homocysteine <=> Tetrahydropteroyltri-L-glutamate + L-Methionine (R04405, EC 2.1.1.14). Catalysed by 5-methyltetrahydropteroyltriglutamate--homocysteine methyltransferase: metE (HVS_13955).
2-Phospho-D-glycerate <=> Phosphoenolpyruvate. 2-Phospho-D-glycerate <=> Phosphoenolpyruvate + H2O (R00658, EC 4.2.1.11). Catalysed by enolase 1/2/3: eno (HVS_11815).
2-Phospho-D-glycerate <=> 3-Phospho-D-glycerate (R01518, EC 5.4.2.12). Catalysed by 2,3-bisphosphoglycerate-independent phosphoglycerate mutase: gpmI (HVS_12170); 2,3-bisphosphoglycerate-independent phosphoglycerate mutase: HVS_11105.
Ammonia <=> L-Glutamine. L-Glutamine + H2O <=> L-Glutamate + Ammonia (R00256, EC 6.3.5.5). Catalysed by carbamoyl-phosphate synthase large subunit: carB.
L-Proline <=> (S)-1-Pyrroline-5-carboxylate. L-Proline + NAD+ <=> (S)-1-Pyrroline-5-carboxylate + NADH + H+ (R01248, EC 1.5.1.2). Catalysed by pyrroline-5-carboxylate reductase: proC (HVS_09690).
L-Proline <=> (S)-1-Pyrroline-5-carboxylate. L-Proline + NADP+ <=> (S)-1-Pyrroline-5-carboxylate + NADPH + H+ (R01251, EC 1.5.1.2). Catalysed by pyrroline-5-carboxylate reductase: proC.
CDP-diacylglycerol <=> Phosphatidylserine. CDP-diacylglycerol + L-Serine <=> CMP + Phosphatidylserine (R01800, EC 2.7.8.8). Catalysed by CDP-diacylglycerol---serine O-phosphatidyltransferase: HVS_00070, HVS_00355.
Phosphatidylserine <=> Phosphatidylethanolamine. Phosphatidylserine <=> Phosphatidylethanolamine + CO2 (R02055, EC 4.1.1.65). Catalysed by phosphatidylserine decarboxylase: psd1 (HVS_00360), psd2 (HVS_02570).
Phosphatidate <=> CDP-diacylglycerol. CTP + Phosphatidate <=> Diphosphate + CDP-diacylglycerol (R01799, EC 2.7.7.41). Catalysed by phosphatidate cytidylyltransferase: cdsA (HVS_06460).
Phosphatidate <=> 1-Acyl-sn-glycerol 3-phosphate. Phosphatidate + CoA <=> 1-Acyl-sn-glycerol 3-phosphate + Acyl-CoA (R02241, EC 2.3.1.51). Catalysed by 1-acyl-sn-glycerol-3-phosphate acyltransferase: plsC (HVS_08220).
1,2-Diacyl-sn-glycerol <=> Phosphatidate. ATP + 1,2-Diacyl-sn-glycerol <=> ADP + Phosphatidate (R02240, EC 2.7.1.107). Catalysed by diacylglycerol kinase (ATP): dgkA (HVS_07545).
ADP <=> ATP. ATP + NDP <=> ADP + Nucleoside triphosphate (R00331, EC 2.7.4.6). Catalysed by nucleoside-diphosphate kinase: ndk (HVS_08205).
L-Glutamate 5-semialdehyde <=> L-Glutamyl 5-phosphate. L-Glutamate 5-semialdehyde + Orthophosphate + NADP+ <=> L-Glutamyl 5-phosphate + NADPH + H+ (R03313, EC 1.2.1.41). Catalysed by glutamate-5-semialdehyde dehydrogenase: proA (HVS_05105).
N-Acetyl-L-glutamate 5-semialdehyde <=> N-Acetyl-L-glutamate 5-phosphate. N-Acetyl-L-glutamate 5-semialdehyde + Orthophosphate + NADP+ <=> N-Acetyl-L-glutamate 5-phosphate + NADPH + H+ (R03443, EC 1.2.1.38). Catalysed by N-acetyl-gamma-glutamyl-phosphate reductase: argC (HVS_14590).
S-Adenosylmethioninamine + Putrescine <=> Spermidine. S-Adenosylmethioninamine + Putrescine <=> 5'-Methylthioadenosine + Spermidine (R01920, EC 2.5.1.16). Catalysed by spermidine synthase: speE1 (HVS_04195), speE2 (HVS_08310).
sn-Glycerol 3-phosphate <=> Glycerone phosphate. sn-Glycerol 3-phosphate + NAD+ <=> Glycerone phosphate + NADH + H+ (R00842, EC 1.1.1.94). Catalysed by glycerol-3-phosphate dehydrogenase (NAD(P)+): gpsA (HVS_10805).
sn-Glycerol 3-phosphate <=> Glycerone phosphate. sn-Glycerol 3-phosphate + NADP+ <=> Glycerone phosphate + NADPH + H+ (R00844, EC 1.1.1.94). Catalysed by glycerol-3-phosphate dehydrogenase (NAD(P)+): gpsA.
sn-Glycerol 3-phosphate <=> 1-Acyl-sn-glycerol 3-phosphate. Acyl phosphate + sn-Glycerol 3-phosphate <=> 1-Acyl-sn-glycerol 3-phosphate + Orthophosphate (R12241, EC 2.3.1.275). Catalysed by acyl phosphate:glycerol-3-phosphate acyltransferase: plsY (HVS_10810).
D-Ribulose 5-phosphate <=> D-Xylulose 5-phosphate (R01529, EC 5.1.3.1). Catalysed by ribulose-phosphate 3-epimerase: rpe (HVS_07195).
D-Fructose 6-phosphate <=> D-Fructose 1,6-bisphosphate. ATP + D-Fructose 6-phosphate <=> ADP + D-Fructose 1,6-bisphosphate (R00756, EC 2.7.1.11). Catalysed by 6-phosphofructokinase 1: pfkA (HVS_10870); ATP-dependent phosphofructokinase / diphosphate-dependent phosphofructokinase: pfp (HVS_12560).
D-Fructose 1,6-bisphosphate <=> Glycerone phosphate + D-Glyceraldehyde 3-phosphate (R01068, EC 4.1.2.13). Catalysed by fructose-bisphosphate aldolase, class II: fba (HVS_12555).
D-Glyceraldehyde 3-phosphate <=> Glycerone phosphate (R01015, EC 5.3.1.1). Catalysed by triosephosphate isomerase (TIM): tpiA (HVS_12175).
D-Glyceraldehyde 3-phosphate <=> 3-Phospho-D-glyceroyl phosphate. D-Glyceraldehyde 3-phosphate + Orthophosphate + NAD+ <=> 3-Phospho-D-glyceroyl phosphate + NADH + H+ (R01061, EC 1.2.1.12). Catalysed by glyceraldehyde 3-phosphate dehydrogenase (phosphorylating): gapA (HVS_12185).
D-Glyceraldehyde 3-phosphate + D-Fructose 6-phosphate <=> D-Erythrose 4-phosphate + D-Xylulose 5-phosphate. D-Fructose 6-phosphate + D-Glyceraldehyde 3-phosphate <=> D-Erythrose 4-phosphate + D-Xylulose 5-phosphate (R01067, EC 2.2.1.1). Catalysed by transketolase: dxs2 (HVS_14695), tktA (HVS_14700).
D-Glyceraldehyde 3-phosphate + Sedoheptulose 7-phosphate <=> D-Xylulose 5-phosphate + D-Ribose 5-phosphate. Sedoheptulose 7-phosphate + D-Glyceraldehyde 3-phosphate <=> D-Ribose 5-phosphate + D-Xylulose 5-phosphate (R01641, EC 2.2.1.1). Catalysed by transketolase: dxs2, tktA.
D-Ribose 5-phosphate <=> 5-Phospho-alpha-D-ribose 1-diphosphate. ATP + D-Ribose 5-phosphate <=> AMP + 5-Phospho-alpha-D-ribose 1-diphosphate (R01049, EC 2.7.6.1). Catalysed by ribose-phosphate pyrophosphokinase: prs (HVS_00540).
D-Ribose 5-phosphate <=> D-Ribulose 5-phosphate (R01056, EC 5.3.1.6). Catalysed by ribose 5-phosphate isomerase B: rpiB (HVS_15810).
D-Fructose 6-phosphate <=> D-Fructose 1,6-bisphosphate. Diphosphate + D-Fructose 6-phosphate <=> Orthophosphate + D-Fructose 1,6-bisphosphate (R00764, EC 2.7.1.90). Catalysed by ATP-dependent phosphofructokinase / diphosphate-dependent phosphofructokinase: pfp.
Deacetylcephalosporin C <=> Cephalosporin C. Cephalosporin C + H2O <=> Deacetylcephalosporin C + Acetate (R03062, EC 3.1.1.41). Catalysed by cephalosporin-C deacetylase: cah (HVS_10845).
Indole <=> L-Tryptophan. L-Serine + Indole <=> L-Tryptophan + H2O (R00674, EC 4.2.1.20). Catalysed by tryptophan synthase alpha chain: trpA; tryptophan synthase beta chain: trpB1; tryptophan synthase beta chain: trpB2.
S-Adenosyl-L-methionine <=> S-Adenosylmethioninamine. S-Adenosyl-L-methionine + H+ <=> S-Adenosylmethioninamine + CO2 (R00178, EC 4.1.1.50). Catalysed by S-adenosylmethionine decarboxylase: speD (HVS_05150), speH (HVS_08210).
meso-2,6-Diaminoheptanedioate <=> L-2-Amino-6-oxoheptanedioate. meso-2,6-Diaminoheptanedioate + NADP+ + H2O <=> L-2-Amino-6-oxoheptanedioate + Ammonia + NADPH + H+ (R02755, EC 1.4.1.16). Catalysed by diaminopimelate dehydrogenase: ddh (HVS_16175).
L-Arginine <=> Agmatine. L-Arginine <=> Agmatine + CO2 (R00566, EC 4.1.1.19). Catalysed by arginine decarboxylase: speA1 (HVS_14430).
Agmatine <=> Putrescine. Agmatine + H2O <=> Putrescine + Urea (R01157, EC 3.5.3.11). Catalysed by agmatinase: speB (HVS_08305).
Prephenate <=> 3-(4-Hydroxyphenyl)pyruvate. Prephenate + NAD+ <=> 3-(4-Hydroxyphenyl)pyruvate + CO2 + NADH + H+ (R01728, EC 1.3.1.12). Catalysed by prephenate dehydrogenase: HVS_12870.
Isocitrate <=> 2-Oxoglutarate. Isocitrate + NAD+ <=> 2-Oxoglutarate + CO2 + NADH + H+ (R00709, EC 1.1.1.41). Catalysed by isocitrate dehydrogenase (NAD+): icd2 (HVS_05270).
Isocitrate <=> Oxalosuccinate. Isocitrate + NADP+ <=> Oxalosuccinate + NADPH + H+ (R01899, EC 1.1.1.42). Catalysed by isocitrate dehydrogenase: icd1 (HVS_05200).
Oxalosuccinate <=> 2-Oxoglutarate. Oxalosuccinate <=> 2-Oxoglutarate + CO2 (R00268, EC 1.1.1.42). Catalysed by isocitrate dehydrogenase: icd1.
(S)-Malate <=> Fumarate. (S)-Malate <=> Fumarate + H2O (R01082, EC 4.2.1.2). Catalysed by fumarate hydratase subunit alpha: ttdA (HVS_12115); fumarate hydratase subunit beta: fumB (HVS_12110).
D-Glucose 1-phosphate <=> alpha-D-Glucose 6-phosphate (R00959, EC 5.4.2.2). Catalysed by phosphoglucomutase: pgcA (HVS_10890).
alpha-D-Glucose 6-phosphate <=> beta-D-Glucose 6-phosphate (R02739, EC 5.3.1.9). Catalysed by glucose-6-phosphate isomerase: pgi (HVS_11515).
beta-D-Glucose 6-phosphate <=> D-Glucono-1,5-lactone 6-phosphate. beta-D-Glucose 6-phosphate + NADP+ <=> D-Glucono-1,5-lactone 6-phosphate + NADPH + H+ (R02736, EC 1.1.1.363, 1.1.1.49). Catalysed by glucose-6-phosphate 1-dehydrogenase: zwf (HVS_15660).
6-Phospho-D-gluconate <=> D-Ribulose 5-phosphate. 6-Phospho-D-gluconate + NADP+ <=> D-Ribulose 5-phosphate + CO2 + NADPH + H+ (R01528, EC 1.1.1.44). Catalysed by 6-phosphogluconate dehydrogenase: gndA (HVS_15665).
6-Phospho-D-gluconate <=> D-Ribulose 5-phosphate. 6-Phospho-D-gluconate + NAD+ <=> D-Ribulose 5-phosphate + CO2 + NADH + H+ (R10221, EC 1.1.1.343). Catalysed by 6-phosphogluconate dehydrogenase: gndA.
beta-D-Glucose 6-phosphate <=> D-Glucono-1,5-lactone 6-phosphate. beta-D-Glucose 6-phosphate + NAD+ <=> D-Glucono-1,5-lactone 6-phosphate + NADH + H+ (R10907, EC 1.1.1.363). Catalysed by glucose-6-phosphate 1-dehydrogenase: zwf.
alpha-D-Glucose 6-phosphate <=> beta-D-Fructose 6-phosphate (R02740, EC 5.3.1.9). Catalysed by glucose-6-phosphate isomerase: pgi.
alpha-D-Glucose 6-phosphate <=> D-Fructose 6-phosphate (R13199, EC 5.3.1.9). Catalysed by glucose-6-phosphate isomerase: pgi.
D-Glucose 1-phosphate <=> D-Glucose 6-phosphate (R08639, EC 5.4.2.2). Catalysed by phosphoglucomutase: pgcA.
D-Glucose 6-phosphate <=> D-Glucose. ATP + D-Glucose <=> ADP + D-Glucose 6-phosphate (R00299, EC 2.7.1.2). Catalysed by glucokinase: glkA1 (HVS_06330), glkA2 (HVS_15220).
D-Glucose 6-phosphate <=> D-Fructose 6-phosphate (R00771, EC 5.3.1.9). Catalysed by glucose-6-phosphate isomerase: pgi.
Starch <=> D-Glucose 1-phosphate. Starch + Orthophosphate <=> Amylose + D-Glucose 1-phosphate (R02111, EC 2.4.1.1). Catalysed by glycogen phosphorylase: malP (HVS_12515); 4-alpha-glucanotransferase: HVS_08630.
L-Homoserine <=> O-Succinyl-L-homoserine. Succinyl-CoA + L-Homoserine <=> CoA + O-Succinyl-L-homoserine (R01777, EC 2.3.1.46). Catalysed by homoserine O-succinyltransferase/O-acetyltransferase: metA (HVS_05945).
Aminofructose 6-phosphate <=> Iminoerythrose 4-phosphate. Aminofructose 6-phosphate + D-Ribose 5-phosphate <=> Iminoerythrose 4-phosphate + Sedoheptulose 7-phosphate (R06590, EC 2.2.1.1). Catalysed by transketolase: dxs2, tktA.
AMP <=> ADP. ATP + AMP <=> 2 ADP (R00127, EC 2.7.4.3). Catalysed by adenylate kinase: adk (HVS_15290).
IMP <=> 1-(5'-Phosphoribosyl)-5-formamido-4-imidazolecarboxamide. IMP + H2O <=> 1-(5'-Phosphoribosyl)-5-formamido-4-imidazolecarboxamide (R01127, EC 3.5.4.10). Catalysed by phosphoribosylaminoimidazolecarboxamide formyltransferase / IMP cyclohydrolase: purH (HVS_06320).
IMP <=> Xanthosine 5'-phosphate. IMP + NAD+ + H2O <=> Xanthosine 5'-phosphate + NADH + H+ (R01130, EC 1.1.1.205). Catalysed by IMP dehydrogenase: guaB (HVS_15460).
Xanthosine 5'-phosphate <=> Xanthine. Xanthosine 5'-phosphate + Diphosphate <=> Xanthine + 5-Phospho-alpha-D-ribose 1-diphosphate (R02142, EC 2.4.2.8). Catalysed by hypoxanthine phosphoribosyltransferase: hpt (HVS_01355).
Xanthosine <=> Xanthine. Xanthosine + Orthophosphate <=> Xanthine + alpha-D-Ribose 1-phosphate (R02297, EC 2.4.2.1). Catalysed by purine-nucleoside phosphorylase: punA (HVS_12450).
L-Asparagine <=> L-Aspartate. ATP + L-Aspartate + Ammonia <=> AMP + Diphosphate + L-Asparagine (R00483, EC 6.3.1.1). Catalysed by aspartate--ammonia ligase: asnA (HVS_05300).
Sulfate <=> Adenylyl sulfate. ATP + Sulfate <=> Diphosphate + Adenylyl sulfate (R00529, EC 2.7.7.4). Catalysed by sulfate adenylyltransferase subunit 1: cysN (HVS_02780); sulfate adenylyltransferase subunit 2: cysD (HVS_02775).
(S)-Lactate <=> Pyruvate. (S)-Lactate + NAD+ <=> Pyruvate + NADH + H+ (R00703, EC 1.1.1.27). Catalysed by L-lactate dehydrogenase: ldh (HVS_07625).
Ethanol <=> Acetaldehyde. Ethanol + NAD+ <=> Acetaldehyde + NADH + H+ (R00754, EC 1.1.1.1). Catalysed by acetaldehyde dehydrogenase / alcohol dehydrogenase: adhE (HVS_14125).
5-Phosphoribosylamine <=> 5-Phospho-alpha-D-ribose 1-diphosphate. 5-Phosphoribosylamine + Diphosphate + L-Glutamate <=> L-Glutamine + 5-Phospho-alpha-D-ribose 1-diphosphate + H2O (R01072, EC 2.4.2.14). Catalysed by amidophosphoribosyltransferase: purF (HVS_06305).
L-Leucine <=> 4-Methyl-2-oxopentanoate. L-Leucine + 2-Oxoglutarate <=> 4-Methyl-2-oxopentanoate + L-Glutamate (R01090, EC 2.6.1.42). Catalysed by branched-chain amino acid aminotransferase: ilvK.
alpha-D-Glucose <=> beta-D-Glucose (R01602, EC 5.1.3.3). Catalysed by aldose 1-epimerase: mro (HVS_02415).
beta-D-Glucose <=> beta-D-Glucose 6-phosphate. ATP + beta-D-Glucose <=> ADP + beta-D-Glucose 6-phosphate (R01600, EC 2.7.1.2). Catalysed by glucokinase: glkA1, glkA2.
alpha-D-Glucose <=> alpha-D-Glucose 6-phosphate. ATP + alpha-D-Glucose <=> ADP + alpha-D-Glucose 6-phosphate (R01786, EC 2.7.1.2). Catalysed by glucokinase: glkA1, glkA2.
N-Acetylornithine <=> N-Acetyl-L-glutamate 5-semialdehyde. N-Acetylornithine + 2-Oxoglutarate <=> N-Acetyl-L-glutamate 5-semialdehyde + L-Glutamate (R02283, EC 2.6.1.11). Catalysed by acetylornithine/N-succinyldiaminopimelate aminotransferase: argD (HVS_14605).
Prunasin <=> Mandelonitrile. Prunasin + H2O <=> Mandelonitrile + D-Glucose (R02558, EC 3.2.1.21). Catalysed by beta-glucosidase: xyl3A, bglX; beta-glucosidase: bglA.
Prunasin <=> Amygdalin. Prunasin + D-Glucose <=> Amygdalin + H2O (R02985, EC 3.2.1.21). Catalysed by beta-glucosidase: xyl3A, bglX; beta-glucosidase: bglA.
5-Phosphoribosylamine <=> 5'-Phosphoribosylglycinamide. ATP + 5-Phosphoribosylamine + Glycine <=> ADP + Orthophosphate + 5'-Phosphoribosylglycinamide (R04144, EC 6.3.4.13). Catalysed by phosphoribosylamine---glycine ligase: purD (HVS_06325).
5'-Phosphoribosylglycinamide <=> 5'-Phosphoribosyl-N-formylglycinamide. 10-Formyltetrahydrofolate + 5'-Phosphoribosylglycinamide <=> Tetrahydrofolate + 5'-Phosphoribosyl-N-formylglycinamide (R04325, EC 2.1.2.2). Catalysed by phosphoribosylglycinamide formyltransferase 1: purN (HVS_06315).
5'-Phosphoribosyl-N-formylglycinamide <=> 2-(Formamido)-N1-(5'-phosphoribosyl)acetamidine. ATP + 5'-Phosphoribosyl-N-formylglycinamide + L-Glutamine + H2O <=> ADP + Orthophosphate + 2-(Formamido)-N1-(5'-phosphoribosyl)acetamidine + L-Glutamate (R04463, EC 6.3.5.3). Catalysed by phosphoribosylformylglycinamidine synthase: purL (HVS_07065); phosphoribosylformylglycinamidine synthase subunit PurS: HVS_01900, HVS_03860, HVS_03895, HVS_04035.
2-(Formamido)-N1-(5'-phosphoribosyl)acetamidine <=> Aminoimidazole ribotide. ATP + 2-(Formamido)-N1-(5'-phosphoribosyl)acetamidine <=> ADP + Orthophosphate + Aminoimidazole ribotide (R04208, EC 6.3.3.1). Catalysed by phosphoribosylformylglycinamidine cyclo-ligase: purM (HVS_06310).
Aminoimidazole ribotide <=> 5-Carboxyamino-1-(5-phospho-D-ribosyl)imidazole. ATP + Aminoimidazole ribotide + HCO3- <=> ADP + Orthophosphate + 5-Carboxyamino-1-(5-phospho-D-ribosyl)imidazole (R07404, EC 6.3.4.18). Catalysed by 5-(carboxyamino)imidazole ribonucleotide synthase: purK (HVS_08095).
5-Carboxyamino-1-(5-phospho-D-ribosyl)imidazole <=> 1-(5-Phospho-D-ribosyl)-5-amino-4-imidazolecarboxylate (R07405, EC 5.4.99.18). Catalysed by 5-(carboxyamino)imidazole ribonucleotide mutase: purE1 (HVS_06300), purE2 (HVS_08090).
1-(5-Phospho-D-ribosyl)-5-amino-4-imidazolecarboxylate <=> 1-(5'-Phosphoribosyl)-5-amino-4-(N-succinocarboxamide)-imidazole. ATP + 1-(5-Phospho-D-ribosyl)-5-amino-4-imidazolecarboxylate + L-Aspartate <=> ADP + Orthophosphate + 1-(5'-Phosphoribosyl)-5-amino-4-(N-succinocarboxamide)-imidazole (R04591, EC 6.3.2.6). Catalysed by phosphoribosylaminoimidazole-succinocarboxamide synthase: purC (HVS_12620).
1-(5'-Phosphoribosyl)-5-amino-4-(N-succinocarboxamide)-imidazole <=> 1-(5'-Phosphoribosyl)-5-amino-4-imidazolecarboxamide. 1-(5'-Phosphoribosyl)-5-amino-4-(N-succinocarboxamide)-imidazole <=> Fumarate + 1-(5'-Phosphoribosyl)-5-amino-4-imidazolecarboxamide (R04559, EC 4.3.2.2). Catalysed by adenylosuccinate lyase: purB (HVS_09325).
1-(5'-Phosphoribosyl)-5-amino-4-imidazolecarboxamide <=> 1-(5'-Phosphoribosyl)-5-formamido-4-imidazolecarboxamide. 10-Formyltetrahydrofolate + 1-(5'-Phosphoribosyl)-5-amino-4-imidazolecarboxamide <=> Tetrahydrofolate + 1-(5'-Phosphoribosyl)-5-formamido-4-imidazolecarboxamide (R04560, EC 2.1.2.3). Catalysed by phosphoribosylaminoimidazolecarboxamide formyltransferase / IMP cyclohydrolase: purH.
UDP-glucose <=> D-Glucose 1-phosphate. UTP + D-Glucose 1-phosphate <=> Diphosphate + UDP-glucose (R00289, EC 2.7.7.9). Catalysed by UTP--glucose-1-phosphate uridylyltransferase: gtaB (HVS_01240).

[Other genes on the map]
ppdK (HVS_11210): Pyruvate, phosphate dikinase [K01006; EC 2.7.9.1]
plsX (HVS_08990): Phosphate acyltransferase [K03621; EC 2.3.1.274]

This pathway is Biosynthesis of secondary metabolites - Acetivibrio saccincola.
KEGG pathway hsc01110

[Modules complete in this genome]
Valine/isoleucine biosynthesis, pyruvate => valine / 2-oxobutanoate => isoleucine (M00019)
Cysteine biosynthesis, serine => cysteine (M00021)
Pantothenate biosynthesis, valine/L-aspartate => pantothenate (M00119)
Leucine biosynthesis, 2-oxoisovalerate => 2-oxoisocaproate (M00432)

[Related pathways]
Glycolysis / Gluconeogenesis; Citrate cycle (TCA cycle); Pentose phosphate pathway; Ascorbate and aldarate metabolism; Ubiquinone and other terpenoid-quinone biosynthesis; Arginine biosynthesis; Purine metabolism; Alanine, aspartate and glutamate metabolism; Glycine, serine and threonine metabolism; Monobactam biosynthesis; Cysteine and methionine metabolism; Valine, leucine and isoleucine degradation; Valine, leucine and isoleucine biosynthesis; Lysine biosynthesis; Carbapenem biosynthesis; Histidine metabolism; Tryptophan metabolism; Phenylalanine, tyrosine and tryptophan biosynthesis; Novobiocin biosynthesis; Cyanoamino acid metabolism; Starch and sucrose metabolism; Streptomycin biosynthesis; Glycerophospholipid metabolism; Glyoxylate and dicarboxylate metabolism; Butanoate metabolism; Riboflavin metabolism; Pantothenate and CoA biosynthesis; Porphyrin metabolism; Terpenoid backbone biosynthesis; Biosynthesis of various plant secondary metabolites
